PlantCoreMetabolism v1.3.0 (ljs1002/Cannell-et-al-Marchantia-carbon-conversion-efficiency): glutamate degradation IV
Organism: an organism or community that the file does not name
4 reactions.

1. GABATRANSAM-RXN:4-aminobutyrate aminotransferase (GABATRANSAM_RXN_m), EC 2.6.1.19
   2-KETOGLUTARATE + 4-AMINO-BUTYRATE => L-Glutamate + SUCC-S-ALD  (mitochondrion)

2. SUCCINATE-SEMIALDEHYDE-DEHYDROGENASE-RXN:Succinate-semialdehyde dehydrogenase (SUCCINATE_SEMIALDEHYDE_DEHYDROGENASE_RXN_m), EC 1.2.1.24
   H2O + SUCC-S-ALD + NAD => 2 H+ + Succinate + NADH  (mitochondrion)

3. RXN-6902:NIL (RXN_6902_m), EC 2.6.1.19
   Pyruvate + 4-AMINO-BUTYRATE => L-ALPHA-ALANINE + SUCC-S-ALD  (mitochondrion)

4. GLUTDECARBOX-RXN:Glutamate decarboxylase (GLUTDECARBOX_RXN_c), EC 4.1.1.15
   L-Glutamate + H+ => CARBON-DIOXIDE + 4-AMINO-BUTYRATE  (cytoplasm)